Path2Models BMID000000141425: Benzoate degradation
Organism: Thermosediminibacter oceani (strain ATCC BAA-1034 / DSM 16646 / JW/IW-1228P)
10 reactions and 10 genes.
The model assigns no subsystems; reactions are grouped by the KEGG pathway of their KEGG reaction, so a group may be only a fragment of its pathway. Arrows are two-way because the pipeline did not curate directions.

1. acetaldehyde:NAD+ oxidoreductase (CoA-acetylating) (MNXR353_i), EC 1.2.1.10
   H(+) + NADH(2-) + acetyl-CoA(4-) ⇌ CoA + acetaldehyde + NAD(+)  (intracellular)
   Genes: Toce_0377 or MetaCyc_GHIS_568_MONOMER or MetaCyc_GHIS_385_MONOMER

2. 4-hydroxy-2-oxopentanoate pyruvate-lyase (acetaldehyde-forming) (MNXR2997_i), EC 4.1.3.39
   pyruvate + acetaldehyde ⇌ 4-hydroxy-2-oxopentanoate  (intracellular)
   Genes: Toce_0378 or MetaCyc_GHIS_386_MONOMER

3. Glutaconyl-1-CoA carboxy-lyase (MNXR8533_i), EC 1.3.8.6, 4.1.1.70
   H(+) + trans-glutaconyl-CoA ⇌ CO(2) + crotonoyl-CoA(4-)  (intracellular)
   Genes: MetaCyc_GHIS_1559_MONOMER or MetaCyc_GHIS_1875_MONOMER

4. (S)-3-Hydroxybutanoyl-CoA hydro-lyase (MNXR1863_i), EC 4.2.1.-, 4.2.1.116, 4.2.1.17, 4.2.1.55
   H2O + crotonoyl-CoA(4-) ⇌ (S)-3-hydroxybutanoyl-CoA(4-)  (intracellular)

5. 4-Carboxymuconolactone carboxy-lyase (MNXR228_i), EC 4.1.1.44
   H(+) + 2-(carboxylatomethyl)-5-oxo-2,5-dihydro-2-furoate(2-) ⇌ CO(2) + 5-oxo-4,5-dihydro-2-furylacetate  (intracellular)
   Genes: MetaCyc_GHIS_1700_MONOMER

6. 4-carboxymethylbut-3-en-4-olide enol-lactonohydrolase (MNXR4008_i), EC 3.1.1.24
   H2O + 5-oxo-4,5-dihydro-2-furylacetate ⇌ H(+) + 3-oxoadipate  (intracellular)

7. 4-Oxalocrotonate carboxy-lyase (MNXR59375_i), EC 4.1.1.77
   H(+) + (3E)-2-oxohex-3-enedioate ⇌ CO(2) + 2-Hydroxy-2,4-pentadienoate  (intracellular)
   Genes: MetaCyc_GHIS_384_MONOMER

8. 2-Carboxy-2,5-dihydro-5-oxofuran-2-acetate lyase (decyclizing) (MNXR3655_i), EC 5.5.1.2
   H(+) + 3-carboxy-cis,cis-muconate(3-) ⇌ 2-(carboxylatomethyl)-5-oxo-2,5-dihydro-2-furoate(2-)  (intracellular)

9. Protocatechuate:oxygen 3,4-oxidoreductase (decyclizing) (MNXR4119_i), EC 1.13.11.3
   2 H(+) + 3-carboxy-cis,cis-muconate(3-) ⇌ 3,4-dihydroxybenzoate + dioxygen  (intracellular)

10. cyclohexa-1,5-diene-1-carbonyl-CoA:ferredoxin oxidoreductase (aromatizing, ATP-forming) (MNXR6348_i), EC 1.3.7.8
   reduced ferredoxin + 2 H2O + benzoyl-CoA + 2 ATP ⇌ cyclohexa-1,5-diene-1-carbonyl-CoA(4-) + oxidized ferredoxin + 2 ADP + 2 phosphate  (intracellular)
   Genes: MetaCyc_GHIS_464_MONOMER

Genes: Toce_0378, MetaCyc_GHIS_386_MONOMER, Toce_0377, MetaCyc_GHIS_568_MONOMER, MetaCyc_GHIS_385_MONOMER, MetaCyc_GHIS_1559_MONOMER, MetaCyc_GHIS_1875_MONOMER, MetaCyc_GHIS_1700_MONOMER, MetaCyc_GHIS_464_MONOMER, MetaCyc_GHIS_384_MONOMER